AGORA2 Shigella dysenteriae CDC 74 1112: Ubiquinone and other terpenoid-quinone biosynthesis
Organism: Shigella dysenteriae CDC 74 1112
24 reactions and 19 genes.

- 2-Octaprenyl-3-methyl-6-methoxy-1,4-benzoquinone + Nicotinamide adenine dinucleotide phosphate - reduced + O2 → Water + Nicotinamide adenine dinucleotide phosphate + 2-Octaprenyl-3-methyl-5-hydroxy-6-methoxy-1,4-benzoquinone in the cytosol. oxidoreductase (EC 1.14.13.-), encoded by 941429.3.2806_16.peg.
- S-Adenosyl-L-methionine + 2-Octaprenyl-3-methyl-5-hydroxy-6-methoxy-1,4-benzoquinone ⇌ S-Adenosyl-L-homocysteine + Ubiquinone-8 in the cytosol. 3-demethylubiquinone-9 3-o-methyltransferase (EC 2.1.1.64), encoded by 941429.3.327_11.peg or 941429.3.327_11.peg.
- 2-Demethylmenaquinone 8 + S-Adenosyl-L-methionine ⇌ S-Adenosyl-L-homocysteine + proton + Menaquinone 8 in the cytosol. S-adenosylmethione:2-demthylmenaquinone methyltransferase (menaquinone 8), encoded by 941429.3.757.peg.
- 2-Demethylmenaquinol 8 + S-Adenosyl-L-methionine → S-Adenosyl-L-homocysteine + proton + Menaquinol 8 in the cytosol. S-adenosylmethione:2-demthylmenaquinole methyltransferase (menaquinone 8) (EC 2.1.1.163), no gene assigned.
- chorismate → 4-hydroxybenzoate + Pyruvate in the cytosol. Chorismate pyruvate lyase (EC 4.1.3.40), encoded by 941429.3.3036_1.peg.
- 4-hydroxybenzoate + all-trans-Octaprenyl diphosphate → 3-Octaprenyl-4-hydroxybenzoate + Diphosphate in the cytosol. Hydroxybenzoate octaprenyltransferase (EC 2.5.1.39), encoded by 941429.3.3037_4.peg.
- 3-Octaprenyl-4-hydroxybenzoate + proton → 2-Octaprenylphenol + Carbon dioxide in the cytosol. Octaprenyl-hydroxybenzoate decarboxylase (EC 4.1.1.-), encoded by 941429.3.765_6.peg.
- 2-Octaprenylphenol + proton + Nicotinamide adenine dinucleotide phosphate - reduced + O2 → 2-Octaprenyl-6-hydroxyphenol + Water + Nicotinamide adenine dinucleotide phosphate in the cytosol. R04987 (EC 1.14.13.-), encoded by 941429.3.1620.peg.
- 2-Octaprenyl-6-hydroxyphenol + S-Adenosyl-L-methionine → 2-Octaprenyl-6-methoxyphenol + S-Adenosyl-L-homocysteine + proton in the cytosol. 2-octaprenyl-6-hydroxyphenol methylase (EC 2.1.1.222, 2.1.1.64), encoded by 941429.3.327_11.peg or 941429.3.327_11.peg.
- 2-Octaprenyl-6-methoxyphenol + O2 → 2-Octaprenyl-6-methoxy-1,4-benzoquinone + Water in the cytosol. 2-octaprenyl-6-methoxyphenol hydroxylase (EC 1.14.13.-), encoded by 941429.3.1619.peg.
- 2-Octaprenyl-6-methoxyphenol + 2 ATP + 3 Water + Nicotinamide adenine dinucleotide → 2-Octaprenyl-6-methoxy-1,4-benzoquinol + 2 ADP + 3 proton + Nicotinamide adenine dinucleotide - reduced + 2 hydrogenphosphate in the cytosol. 2-octaprenyl-6-methoxyphenol hydroxylase (anaerobic) (EC 1.14.13.-), no gene assigned.
- 2-Octaprenyl-6-methoxy-1,4-benzoquinol + S-Adenosyl-L-methionine → 2-Octaprenyl-3-methyl-6-methoxy- 1,4-benzoquinol + S-Adenosyl-L-homocysteine + proton in the cytosol. 2-Octaprenyl-6-methoxy-benzoquinol methylase (EC 2.1.1.201), no gene assigned.
- 2-Octaprenyl-3-methyl-6-methoxy- 1,4-benzoquinol + 2 ATP + 3 Water + Nicotinamide adenine dinucleotide → 2-Octaprenyl-3-methyl-5-hydroxy-6-methoxy-1,4-benzoquinol + 2 ADP + 3 proton + Nicotinamide adenine dinucleotide - reduced + 2 hydrogenphosphate in the cytosol. 2-Octaprenyl-3-methyl-6-methoxy-1,4-benzoquinol hydroxylase (anaerobic) (EC 1.14.13.-), no gene assigned.
- 2-Octaprenyl-3-methyl-5-hydroxy-6-methoxy-1,4-benzoquinol + S-Adenosyl-L-methionine → S-Adenosyl-L-homocysteine + proton + Ubiquinol-8 in the cytosol. 3-Dimethylubiquinonol 3-methyltransferase (EC 2.1.1.64), no gene assigned.
- 2-Octaprenylphenol + 2 ATP + 3 Water + Nicotinamide adenine dinucleotide → 2-Octaprenyl-6-hydroxyphenol + 2 ADP + 3 proton + Nicotinamide adenine dinucleotide - reduced + 2 hydrogenphosphate in the cytosol. 2-Octaprenylphenol hydroxylase (anaerobic), no gene assigned.
- chorismate ⇌ Isochorismate in the cytosol. isochorismate synthase (EC 5.4.99.6), encoded by 941429.3.2516.peg.
- 2-Oxoglutarate + proton + Isochorismate → 2-Succinyl-5-enolpyruvyl-6-hydroxy-3-cyclohexene-1-carboxylate + Carbon dioxide in the cytosol. 2-succinyl-5-enolpyruvyl-6-hydroxy-3-cyclohexene-1-carboxylic-acid synthase (EC 2.2.1.9), encoded by 941429.3.2517.peg or 941429.3.2518.peg.
- 2-Succinyl-5-enolpyruvyl-6-hydroxy-3-cyclohexene-1-carboxylate → 2-Succinyl-6-hydroxy-2,4-cyclohexadiene-1-carboxylate + Pyruvate in the cytosol. 2-succinyl-6-hydroxy-2,4-cyclohexadiene-1-carboxylate synthase (EC 4.2.99.20), encoded by 941429.3.2519.peg.
- 2-Succinyl-6-hydroxy-2,4-cyclohexadiene-1-carboxylate → Water + o-Succinylbenzoate in the cytosol. O-succinylbenzoate-CoA synthase (EC 4.2.1.-), encoded by 941429.3.2521.peg.
- ATP + Coenzyme A + o-Succinylbenzoate → AMP + Diphosphate + O-Succinylbenzoyl-CoA in the cytosol. o-succinylbenzoate-CoA ligase (EC 6.2.1.26), encoded by 941429.3.2522.peg.
- proton + O-Succinylbenzoyl-CoA → 1,4-Dihydroxy-2-naphthoyl-CoA + Water in the cytosol. 1,4-dihydroxy-2-naphthoyl-CoA synthase, encoded by SDB_RS09430.
- 1,4-Dihydroxy-2-naphthoyl-CoA + Water → Coenzyme A + 1,4-Dihydroxy-2-naphthoate + proton in the cytosol. 1,4-dihydroxy-2-naphthoyl-CoA hydrolase, encoded by 941429.3.2377.peg.
- 1,4-Dihydroxy-2-naphthoate + all-trans-Octaprenyl diphosphate → 2-Demethylmenaquinone 8 + Carbon dioxide + proton + Diphosphate in the cytosol. 1,4-dihydroxy-2-naphthoate octaprenyltransferase, encoded by 941429.3.2146.peg or 941429.3.2147.peg.
- O-Succinylbenzoyl-CoA → Coenzyme A + 1,4-Dihydroxy-2-naphthoate in the cytosol. naphthoate synthase (EC 4.1.3.36), encoded by 941429.3.2520.peg.